One subsystem of AGORA2 Blautia nov ERR1022426, a genome-scale metabolic model of Blautia nov ERR1022426, version 2.01: 22 reactions and 16 genes.

reaction | equation | compartment | EC | gene rule | PMID
(R)-2,3-Dihydroxy-3-methylpentanoate:NADP+ oxidoreductase | (R)-2,3-Dihydroxy-3-methylpentanoate + NADP+ <-> (R)-3-Hydroxy-3-methyl-2-oxopentanoate + H+ + NADPH | cytosol | 1.1.1.86 | ERR1022426.contigs.RAST.CDS.447 | -
(S)-2-Aceto-2-hydroxybutanoate isomerase | (S)-2-Aceto-2-hydroxybutanoate <-> (R)-3-Hydroxy-3-methyl-2-oxopentanoate | cytosol | 1.1.1.86, 5.4.99.3 | ERR1022426.contigs.RAST.CDS.447 | -
dihydroxy-acid dehydratase (2,3-dihydroxy-3-methylbutanoate) | (R)-2,3-Dihydroxy-3-methylbutanoate -> 3-methyl-2-oxobutanoate + H2O | cytosol | 4.2.1.9 | ERR1022426.contigs.RAST.CDS.17 or ERR1022426.contigs.RAST.CDS.529 | -
3-methyl-2-oxobutanoate synthase | 3-Carboxy-3-hydroxy-4-methylpentanoate + CoA + H+ <-> 3-methyl-2-oxobutanoate + Acetyl-CoA + H2O | cytosol | 2.3.3.13, 4.1.3.12 | ERR1022426.contigs.RAST.CDS.452 | -
Valine Transaminase | 2-Oxoglutarate + L-valine <-> 3-methyl-2-oxobutanoate + L-glutamate | cytosol | 2.6.1.42, 2.6.1.6 | ERR1022426.contigs.RAST.CDS.917 | -
Isoleucine Transaminase | 2-Oxoglutarate + L-isoleucine <-> 3-methyl-2-oxopentanoate + L-glutamate | cytosol | 2.6.1.42 | ERR1022426.contigs.RAST.CDS.917 | -
2-oxoisovalerate dehydrogenase (acylating; 3-methyl-2-oxopentanoate) | 3-methyl-2-oxopentanoate + CoA + NAD+ -> 2-methylbutanoyl-CoA(4-) + CO2 + NADH | cytosol | 1.2.1.25 | - | -
Leucine Transaminase | 2-Oxoglutarate + L-leucine <-> 4-methyl-2-oxopentanoate + L-glutamate | cytosol | 2.6.1.42, 2.6.1.6, 2.6.1.67 | ERR1022426.contigs.RAST.CDS.917 | -
2-oxoisovalerate dehydrogenase (acylating; 4-methyl-2-oxopentaoate) | 4-methyl-2-oxopentanoate + CoA + NAD+ <-> CO2 + Isovaleryl-CoA + NADH | cytosol | 1.2.1.25 | - | -
Dihydroxy-acid dehydratase (2,3-dihydroxy-3-methylpentanoate) | (R)-2,3-Dihydroxy-3-methylpentanoate -> 3-methyl-2-oxopentanoate + H2O | cytosol | 4.2.1.9 | ERR1022426.contigs.RAST.CDS.17 or ERR1022426.contigs.RAST.CDS.529 | -
3-isopropylmalate dehydrogenase (EC 1.1.1.85) | 3-Carboxy-2-hydroxy-4-methylpentanoate + NAD+ <-> 3-Carboxy-4-methyl-2-oxopentanoate + H+ + NADH | cytosol | 1.1.1.85 | ERR1022426.contigs.RAST.CDS.528 | -
3-isopropylmalate dehydratase | 3-Carboxy-2-hydroxy-4-methylpentanoate <-> 2-Isopropylmaleate + H2O | cytosol | 4.2.1.33 | (ERR1022426.contigs.RAST.CDS.3037 or ERR1022426.contigs.RAST.CDS.3035) or (ERR1022426.contigs.RAST.CDS.3036 or ERR1022426.contigs.RAST.CDS.3034) or ((ERR1022426.contigs.RAST.CDS.3037 or ERR1022426.contigs.RAST.CDS.3035) and (ERR1022426.contigs.RAST.CDS.3034 or ERR1022426.contigs.RAST.CDS.3036)) | -
2-isopropylmalate hydratase | 2-Isopropylmaleate + H2O <-> 3-Carboxy-3-hydroxy-4-methylpentanoate | cytosol | 4.2.1.33 | (ERR1022426.contigs.RAST.CDS.3035 or ERR1022426.contigs.RAST.CDS.3037) or (ERR1022426.contigs.RAST.CDS.3036 or ERR1022426.contigs.RAST.CDS.3034) or ((ERR1022426.contigs.RAST.CDS.3036 or ERR1022426.contigs.RAST.CDS.3034) and (ERR1022426.contigs.RAST.CDS.3037 or ERR1022426.contigs.RAST.CDS.3035)) | -
ketol-acid reductoisomerase (2,3-dihydroxy-3-methylbutanoate) | (R)-2,3-Dihydroxy-3-methylbutanoate + NADP+ <-> (S)-2-Acetolactate + H+ + NADPH | cytosol | 1.1.1.86 | ERR1022426.contigs.RAST.CDS.447 | -
2-Acetolactate pyruvate-lyase (carboxylating) | (S)-2-Acetolactate + Thiamine diphosphate <-> Hydroxy ethyl Thiamin diphosphate + Pyruvate | cytosol | 2.2.1.6 | (ERR1022426.contigs.RAST.CDS.530 or ERR1022426.contigs.RAST.CDS.3598) and (ERR1022426.contigs.RAST.CDS.446 or ERR1022426.contigs.RAST.CDS.3597) | -
(S)-2-Aceto-2-hydroxybutanoate pyruvate-lyase (carboxylating) | 2-Oxobutanoate + Hydroxy ethyl Thiamin diphosphate <-> (S)-2-Aceto-2-hydroxybutanoate + Thiamine diphosphate | cytosol | 2.2.1.6 | (ERR1022426.contigs.RAST.CDS.530 or ERR1022426.contigs.RAST.CDS.3598) and (ERR1022426.contigs.RAST.CDS.446 or ERR1022426.contigs.RAST.CDS.3597) | -
pyruvatethiamin diphosphate acetaldehydetransferase | H+ + Pyruvate + Thiamine diphosphate -> CO2 + Hydroxy ethyl Thiamin diphosphate | cytosol | 2.2.1.6 | (ERR1022426.contigs.RAST.CDS.3597 or ERR1022426.contigs.RAST.CDS.446) and (ERR1022426.contigs.RAST.CDS.530 or ERR1022426.contigs.RAST.CDS.3598) | -
(S)-2-Acetolactate isomerase | (S)-2-Acetolactate <-> 2-Oxo-3-hydroxyisovalerate | cytosol | 5.4.99.3, 1.1.1.86 | ERR1022426.contigs.RAST.CDS.447 | -
ketol-acid reductoisomerase (2,3-dihydroxy-3-methylbutanoate) | (R)-2,3-Dihydroxy-3-methylbutanoate + NADP+ <-> 2-Oxo-3-hydroxyisovalerate + H+ + NADPH | cytosol | 1.1.1.86 | ERR1022426.contigs.RAST.CDS.447 | -
methylmalonate-semialdehyde dehydrogenase | 2-methyl-3-oxopropanoate + CoA + NAD+ -> CO2 + NADH + Propanoyl-CoA | cytosol | 1.2.1.27 | ERR1022426.contigs.RAST.CDS.2910 | -
methylmalonate-semialdehyde dehydrogenase (propanol) | CoA + NAD+ + Propanal -> H+ + NADH + Propanoyl-CoA | cytosol | 1.2.1.27 | ERR1022426.contigs.RAST.CDS.1851 | -
methylmalonate-semialdehyde dehydrogenase (malonic semialdehyde) | CoA + 3-oxopropanoate + NAD+ -> Acetyl-CoA + CO2 + NADH | cytosol | 1.2.1.27 | ERR1022426.contigs.RAST.CDS.2910 | -

Subsystem: Valine, leucine, and isoleucine metabolism